F2R14 (sirno/niche_expansion_data): Glycolysis / Gluconeogenesis
Organism: an organism or community that the file does not name
20 reactions and 29 genes.
The model file names no subsystems; reactions are grouped by the subsystem or pathway that their identifiers have in BiGG, VMH, KEGG or MetaCyc, so a group may be only a fragment of its pathway.

1. Enolase, EC 4.2.1.11
   D-Glycerate 2-phosphate <-> H2O + Phosphoenolpyruvate  (cytosol)
   Genes: SEED_fig_6666666_304703_peg_1674

2. Pyruvate kinase, EC 2.7.1.40
   ADP + H+ + Phosphoenolpyruvate -> ATP + Pyruvate  (cytosol)
   Genes: SEED_fig_6666666_304703_peg_1709 or SEED_fig_6666666_304703_peg_2608

3. L-lactate dehydrogenase, EC 1.1.1.27
   L-Lactate + NAD+ <-> H+ + NADH + Pyruvate  (cytosol)
   Genes: SEED_fig_6666666_304703_peg_2836

4. Pyruvate dehydrogenase, EC 2.3.1.12
   CoA + NAD+ + Pyruvate -> Acetyl-CoA + CO2 + NADH  (cytosol)
   Genes: SEED_fig_6666666_304703_peg_2531 or SEED_fig_6666666_304703_peg_3152 or SEED_fig_6666666_304703_peg_728 or (SEED_fig_6666666_304703_peg_1685 and SEED_fig_6666666_304703_peg_728) or (SEED_fig_6666666_304703_peg_1821 and SEED_fig_6666666_304703_peg_2531)

5. Fructose-bisphosphate aldolase, EC 4.1.2.13
   D-Fructose 1,6-bisphosphate <-> Dihydroxyacetone phosphate + Glyceraldehyde 3-phosphate  (cytosol)
   Genes: SEED_fig_6666666_304703_peg_1683 or SEED_fig_6666666_304703_peg_3456

6. Triose-phosphate isomerase, EC 5.3.1.1
   Dihydroxyacetone phosphate <-> Glyceraldehyde 3-phosphate  (cytosol)
   Genes: SEED_fig_6666666_304703_peg_1682 or SEED_fig_6666666_304703_peg_2191

7. Glyceraldehyde-3-phosphate dehydrogenase, EC 1.2.1.59
   Glyceraldehyde 3-phosphate + NAD+ + Phosphate <-> 3-Phospho-D-glyceroyl phosphate + H+ + NADH  (cytosol)
   Genes: SEED_fig_6666666_304703_peg_2764

8. Glyceraldehyde-3-phosphate dehydrogenase (NAD(P)+) (phosphorylating), EC 1.2.1.59
   3-Phospho-D-glyceroyl phosphate + H+ + NADPH -> Glyceraldehyde 3-phosphate + NADP+ + Phosphate  (cytosol)
   Genes: SEED_fig_6666666_304703_peg_2764

9. Phosphoglycerate kinase, EC 2.7.2.3
   3-Phospho-D-glycerate + ATP <-> 3-Phospho-D-glyceroyl phosphate + ADP  (cytosol)
   Genes: SEED_fig_6666666_304703_peg_1682

10. Fructose-bisphosphatase, EC 3.1.3.11
   D-Fructose 1,6-bisphosphate + H2O -> D-Fructose 6-phosphate + Phosphate  (cytosol)
   Genes: SEED_fig_6666666_304703_peg_75

11. Glucose-6-phosphate isomerase, EC 5.3.1.9
   D-Glucose 6-phosphate <-> D-Fructose 6-phosphate  (cytosol)
   Genes: SEED_fig_6666666_304703_peg_1218

12. Glycine-cleavage complex, EC 1.8.1.4
   NAD+ + Dihydrolipolprotein -> H+ + NADH + Lipoylprotein  (cytosol)
   Genes: SEED_fig_6666666_304703_peg_3152

13. Hexokinase (D-glucose:ATP), EC 2.7.1.2
   ATP + D-Glucose -> ADP + D-Glucose 6-phosphate + H+  (cytosol)
   Genes: SEED_fig_6666666_304703_peg_1381 or SEED_fig_6666666_304703_peg_3579 or SEED_fig_6666666_304703_peg_365

14. PEPCK re, EC 4.1.1.32
   GTP + Oxaloacetate -> CO2 + GDP + Phosphoenolpyruvate  (cytosol)
   Genes: SEED_fig_6666666_304703_peg_2066

15. Phosphoglycerate mutase, EC 5.4.2.12
   D-Glycerate 2-phosphate <-> 3-Phospho-D-glycerate  (cytosol)
   Genes: SEED_fig_6666666_304703_peg_1923 or SEED_fig_6666666_304703_peg_2174 or SEED_fig_6666666_304703_peg_3114 or SEED_fig_6666666_304703_peg_968

16. 1,4-alpha-glucan branching enzyme (glycogen -> bglycogen), EC 2.4.1.18
   Glycogen -> Branching glycogen  (cytosol)
   Genes: SEED_fig_6666666_304703_peg_1802

17. Glycogen debranching enzyme (bglycogen -> glycogen), EC 2.4.1.18
   Branching glycogen -> Glycogen  (cytosol)
   Genes: SEED_fig_6666666_304703_peg_1805

18. Glycogen phosphorylase
   Glycogen + Phosphate -> D-Glucose 1-phosphate  (cytosol)

19. Glucose-1-phosphate adenylyltransferase, EC 2.7.7.27
   ATP + D-Glucose 1-phosphate + H+ -> ADPglucose + Diphosphate  (cytosol)
   Genes: SEED_fig_6666666_304703_peg_147 or SEED_fig_6666666_304703_peg_1803

20. Glycogen synthase (ADPGlc), EC 2.4.1.21
   ADPglucose -> ADP + Glycogen + H+  (cytosol)
   Genes: SEED_fig_6666666_304703_peg_1804